Galactose metabolism in an organism or community that the file does not name
Subsystem of target_model_Cluster24_t1pks (kaist-sbml/gem), a genome-scale metabolic model of an organism or community that the file does not name. It holds 15 reactions and 7 genes.

1. protein-N(pi)-phosphohistidine:galactitol 1-phosphotransferase (R05570)
   Protein N(pi)-phospho-L-histidine + galactitol ⇌ a [protein]-L-histidine + galactitol 1-phosphate  (cytoplasm)
   Genes: XNR_RS01520 and XNR_RS11840

2. protein-N(pi)-phosphohistidine:lactose 6-phosphotransferase (R04393)
   Protein N(pi)-phospho-L-histidine + Lactose ⇌ lactose 6-phosphate + a [protein]-L-histidine  (cytoplasm)
   Genes: XNR_RS01520 and XNR_RS11840

3. protein-N(pi)-phosphohistidine:D-galactosamine 6-phosphotransferase (R08367)
   D-galactosamine + Protein N(pi)-phospho-L-histidine ⇌ D-galactosamine 6-phosphate + a [protein]-L-histidine  (cytoplasm)
   Genes: XNR_RS01520 and XNR_RS11840

4. protein-N(pi)-phosphohistidine:N-acetyl-D-galactosamine 6-phosphotransferase (R08366)
   N-acetyl-D-galactosamine + Protein N(pi)-phospho-L-histidine ⇌ N-acetyl-D-galactosamine 6-phosphate + a [protein]-L-histidine  (cytoplasm)
   Genes: XNR_RS01520 and XNR_RS11840

5. Lactose galactohydrolase (R01678)
   H2O + Lactose ⇌ alpha-D-glucose + D-Galactose  (cytoplasm)
   Genes: XNR_RS02555 or XNR_RS08350

6. rxn03838 (R05549)
   (1->6)-beta-D-glucan + H2O ⇌ D-Galactose + Melibiose  (cytoplasm)
   Genes: XNR_RS13925

7. a-galactosidase (stachyose) (R03634)
   D-Galactose + Raffinose ⇌ H2O + stachyose  (cytoplasm)
   Genes: XNR_RS13925

8. Stachyose fructohydrolase (R03635)
   H2O + stachyose ⇌ D-Fructose + (1->6)-beta-D-glucan  (cytoplasm)
   Genes: XNR_RS03045 or XNR_RS03070

9. Raffinose fructohydrolase (R02410)
   H2O + Raffinose ⇌ D-Fructose + Melibiose  (cytoplasm)
   Genes: XNR_RS03045 or XNR_RS03070

10. Galactosylglycerol galactohydrolase (R01104)
   H2O + Galactosylglycerol ⇌ Glycerol + D-Galactose  (cytoplasm)
   Genes: XNR_RS13925

11. Galactan galactohydrolase (R01105)
   H2O ⇌ Galactan + D-Galactose  (cytoplasm)
   Genes: XNR_RS02555 or XNR_RS08350

12. Raffinose galactohydrolase (R01103)
   Raffinose + H2O ⇌ Sucrose + D-Galactose  (cytoplasm)
   Genes: XNR_RS13925

13. Melibiitol galactohydrolase (R02926)
   H2O + Melibiitol ⇌ D-Sorbitol + D-Galactose  (cytoplasm)
   Genes: XNR_RS13925

14. 3-O-alpha-D-Galactosyl-1D-myo-inositol galactohydrolase; (R01194)
   1-alpha-D-Galactosyl-myo-inositol + H2O ⇌ myo-Inositol + D-Galactose  (cytoplasm)
   Genes: XNR_RS13925

15. Epimelibiose galactohydrolase (R01329)
   Epimelibiose + H2O ⇌ D-Mannose + D-Galactose  (cytoplasm)
   Genes: XNR_RS13925